bin79.mdl (vicru93/Community-scale-metabolic-modelling-in-AD): Reactions with no subsystem (part 1 of 2)
Organism: an organism or community that the file does not name
126 reactions and 225 genes.

1. FACOAL160(ISO), EC 6.2.1.3
   ATP + CoA + fa6 -> PPi + AMP + fa6coa  (cytosol)
   Genes: bin79.fa_assembly.RAST.CDS.335_mRNA and bin79.fa_assembly.RAST.CDS.1038_mRNA and bin79.fa_assembly.RAST.CDS.1038 and bin79.fa_assembly.RAST.CDS.335

2. [Acyl-carrier-protein] acetyltransferase
   CoA + Myristoyl-ACP <-> Myristoyl-CoA + ACP  (cytosol)
   Genes: bin79.fa_assembly.RAST.CDS.513 and bin79.fa_assembly.RAST.CDS.513_mRNA

3. GramNegativeBiomass
   0.0121667 DNA + 0.544167 Protein + 0.191167 mRNA + 0.00160004 CoA + 0.00160004 ACP + 0.00160004 NAD + 0.00160004 NADP + 0.00160004 K+ + 0.00160004 Mg + 0.00160004 fe3 + 0.00160004 Ca2+ + 0.00160004 Cl- + 0.00160004 Co2+ + 0.00160004 Cu2+ + 0.00160004 FAD + 0.00160004 Fe2+ + 0.00160004 Mn2+ + 0.00160004 Sulfate + 0.00160004 Zn2+ + 0.00160004 Pyridoxal phosphate + 0.00160004 Riboflavin + 0.00160004 S-Adenosyl-L-methionine + 0.00160004 10-Formyltetrahydrofolate + 0.00160004 Tetrahydrofolate + 0.00160004 5-Methyltetrahydrofolate + 0.00160004 GSH + 0.00160004 Heme + 0.00160004 Siroheme + 0.00160004 Spermidine + 0.00160004 Putrescine + 0.00160004 TPP + 0.00160004 Ubiquinone-8 + 0.00160004 2-Demethylmenaquinone 8 + 0.00160004 Menaquinone 8 + 0.00160004 Calomide + 0.0248035 Stearoylcardiolipin (B. subtilis) + 0.0248035 Phosphatidylglycerol dioctadecanoyl + 0.0248035 phosphatidylethanolamine dioctadecanoyl + 0.0320793 Lauroyl-KDO2-lipid IV(A) + 0.0320793 Bactoprenyl diphosphate + 0.0320793 Peptidoglycan polymer (n subunits) + 40 ATP + 40 H2O -> 0.00160004 apo-ACP + 39.9984 Phosphate + 0.00160004 Dimethylbenzimidazole + 0.00160004 Cobinamide + 0.0320793 Peptidoglycan polymer (n-1 subunits) + 40 ADP + 40 H+ + Biomass  (cytosol)

4. Peptidoglycan subunit synthesis
   Undecaprenyl-diphospho-N-acetylmuramoyl--N-acetylglucosamine-L-ala-D-glu-meso-2-6-diaminopimeloyl-D-ala-D-ala + Peptidoglycan polymer (n-1 subunits) <-> Bactoprenyl diphosphate + Peptidoglycan polymer (n subunits)  (cytosol)
   Genes: bin79.fa_assembly.RAST.CDS.1749

5. isohexadecanoyl-phosphatidate cytidylyltransferase, EC 2.7.7.41
   CTP + 1,2-diisohexadecanoyl-sn-glycerol 3-phosphate -> PPi + H+ + CDP-1,2-diisohexadecanoylglycerol  (cytosol)
   Genes: bin79.fa_assembly.RAST.CDS.1288_mRNA and bin79.fa_assembly.RAST.CDS.1288

6. isohexadecanoyl-CDPdiacylglycerol:sn-glycerol-3-phosphate 3-phosphatidyltransferase, EC 2.7.8.5
   Glycerol-3-phosphate + CDP-1,2-diisohexadecanoylglycerol <-> CMP + Diisohexadecanoylphosphatidylglycerophosphate  (cytosol)
   Genes: bin79.fa_assembly.RAST.CDS.812 and bin79.fa_assembly.RAST.CDS.812_mRNA

7. isohexadecanoyl-Phosphatidylglycerophosphate phosphohydrolase, EC 3.1.3.27
   H2O + Diisohexadecanoylphosphatidylglycerophosphate -> Phosphate + H+ + Diisohexadecanoylphosphatidylglycerol  (cytosol)
   Genes: bin79.fa_assembly.RAST.CDS.1881 and bin79.fa_assembly.RAST.CDS.1881_mRNA

8. Gly-Phe aminopeptidase, EC 3.4.11.2
   H2O + Gly-Phe <-> Glycine + L-Phenylalanine  (cytosol)
   Genes: (bin79.fa_assembly.RAST.CDS.1196 and bin79.fa_assembly.RAST.CDS.1196_mRNA) or (bin79.fa_assembly.RAST.CDS.861_mRNA and bin79.fa_assembly.RAST.CDS.861)

9. aminopeptidase, EC 3.4.13.18
   H2O + L-alanylglycine <-> Glycine + L-Alanine  (cytosol)
   Genes: (bin79.fa_assembly.RAST.CDS.1196 and bin79.fa_assembly.RAST.CDS.1196_mRNA) or (bin79.fa_assembly.RAST.CDS.861_mRNA and bin79.fa_assembly.RAST.CDS.861)

10. Gly-Try aminopeptidase, EC 3.4.11.2
   H2O + Gly-Tyr <-> Glycine + L-Tyrosine  (cytosol)
   Genes: (bin79.fa_assembly.RAST.CDS.1196 and bin79.fa_assembly.RAST.CDS.1196_mRNA) or (bin79.fa_assembly.RAST.CDS.861_mRNA and bin79.fa_assembly.RAST.CDS.861)

11. aminopeptidase, EC 3.4.13.18
   H2O + Gly-Gln <-> Glycine + L-Glutamine  (cytosol)
   Genes: (bin79.fa_assembly.RAST.CDS.1196 and bin79.fa_assembly.RAST.CDS.1196_mRNA) or (bin79.fa_assembly.RAST.CDS.861_mRNA and bin79.fa_assembly.RAST.CDS.861)

12. Gly-Cys aminopeptidase, EC 3.4.11.2
   H2O + Gly-Cys <-> Glycine + L-Cysteine  (cytosol)
   Genes: (bin79.fa_assembly.RAST.CDS.1196 and bin79.fa_assembly.RAST.CDS.1196_mRNA) or (bin79.fa_assembly.RAST.CDS.861_mRNA and bin79.fa_assembly.RAST.CDS.861)

13. Protein synthesis (B. subtilis)
   0.388589 L-Glutamate + 27.685 H2O + 35.595 ATP + 0.904338 Glycine + 0.759012 L-Alanine + 0.506271 L-Lysine + 0.356206 L-Aspartate + 0.437557 L-Arginine + 0.388589 L-Glutamine + 0.318295 L-Serine + 0.226677 L-Methionine + 0.0837204 L-Tryptophan + 0.274066 L-Phenylalanine + 0.21404 L-Tyrosine + 0.135058 L-Cysteine + 0.665814 L-Leucine + 0.140587 L-Histidine + 0.326983 L-Proline + 0.356206 L-Asparagine + 0.624744 L-Valine + 0.374372 L-Threonine + 0.428869 L-Isoleucine -> Protein + 35.595 ADP + 35.595 Phosphate + 35.595 H+  (cytosol)
   Genes: bin79.fa_assembly.RAST.CDS.769 and bin79.fa_assembly.RAST.CDS.723_mRNA and bin79.fa_assembly.RAST.CDS.1639 and bin79.fa_assembly.RAST.CDS.68 and bin79.fa_assembly.RAST.CDS.765 and bin79.fa_assembly.RAST.CDS.1178_mRNA and bin79.fa_assembly.RAST.CDS.867 and bin79.fa_assembly.RAST.CDS.1024_mRNA and bin79.fa_assembly.RAST.CDS.1202_mRNA and bin79.fa_assembly.RAST.CDS.663 and bin79.fa_assembly.RAST.CDS.868_mRNA and bin79.fa_assembly.RAST.CDS.1192_mRNA and bin79.fa_assembly.RAST.CDS.1189 and bin79.fa_assembly.RAST.CDS.1188 and bin79.fa_assembly.RAST.CDS.1176 and bin79.fa_assembly.RAST.CDS.1184_mRNA and bin79.fa_assembly.RAST.CDS.1175 and bin79.fa_assembly.RAST.CDS.775 and bin79.fa_assembly.RAST.CDS.1179_mRNA and bin79.fa_assembly.RAST.CDS.516 and bin79.fa_assembly.RAST.CDS.1878 and bin79.fa_assembly.RAST.CDS.580_mRNA and bin79.fa_assembly.RAST.CDS.1012 and bin79.fa_assembly.RAST.CDS.1144 and bin79.fa_assembly.RAST.CDS.1192 and bin79.fa_assembly.RAST.CDS.771 and bin79.fa_assembly.RAST.CDS.724 and bin79.fa_assembly.RAST.CDS.1080_mRNA and bin79.fa_assembly.RAST.CDS.274_mRNA and bin79.fa_assembly.RAST.CDS.1186 and bin79.fa_assembly.RAST.CDS.584_mRNA and bin79.fa_assembly.RAST.CDS.1097 and bin79.fa_assembly.RAST.CDS.1100_mRNA and bin79.fa_assembly.RAST.CDS.1944_mRNA and bin79.fa_assembly.RAST.CDS.1639_mRNA and bin79.fa_assembly.RAST.CDS.1176_mRNA and bin79.fa_assembly.RAST.CDS.1206 and bin79.fa_assembly.RAST.CDS.1766 and bin79.fa_assembly.RAST.CDS.580 and bin79.fa_assembly.RAST.CDS.1191 and bin79.fa_assembly.RAST.CDS.1074 and bin79.fa_assembly.RAST.CDS.772 and bin79.fa_assembly.RAST.CDS.1189_mRNA and bin79.fa_assembly.RAST.CDS.1098 and bin79.fa_assembly.RAST.CDS.1067_mRNA and bin79.fa_assembly.RAST.CDS.1177_mRNA and bin79.fa_assembly.RAST.CDS.764 and bin79.fa_assembly.RAST.CDS.1181 and bin79.fa_assembly.RAST.CDS.1700 and bin79.fa_assembly.RAST.CDS.1191_mRNA and bin79.fa_assembly.RAST.CDS.1099 and bin79.fa_assembly.RAST.CDS.1198_mRNA and bin79.fa_assembly.RAST.CDS.1193 and bin79.fa_assembly.RAST.CDS.1199 and bin79.fa_assembly.RAST.CDS.1100 and bin79.fa_assembly.RAST.CDS.1187_mRNA and bin79.fa_assembly.RAST.CDS.772_mRNA and bin79.fa_assembly.RAST.CDS.764_mRNA and bin79.fa_assembly.RAST.CDS.1180 and bin79.fa_assembly.RAST.CDS.769_mRNA and bin79.fa_assembly.RAST.CDS.1099_mRNA and bin79.fa_assembly.RAST.CDS.326_mRNA and bin79.fa_assembly.RAST.CDS.1674 and bin79.fa_assembly.RAST.CDS.1190 and bin79.fa_assembly.RAST.CDS.375_mRNA and bin79.fa_assembly.RAST.CDS.1024 and bin79.fa_assembly.RAST.CDS.1178 and bin79.fa_assembly.RAST.CDS.68_mRNA and bin79.fa_assembly.RAST.CDS.1184 and bin79.fa_assembly.RAST.CDS.1182 and bin79.fa_assembly.RAST.CDS.949 and bin79.fa_assembly.RAST.CDS.724_mRNA and bin79.fa_assembly.RAST.CDS.1180_mRNA and bin79.fa_assembly.RAST.CDS.1186_mRNA and bin79.fa_assembly.RAST.CDS.144_mRNA and bin79.fa_assembly.RAST.CDS.1012_mRNA and bin79.fa_assembly.RAST.CDS.1193_mRNA and bin79.fa_assembly.RAST.CDS.1542_mRNA and bin79.fa_assembly.RAST.CDS.1187 and bin79.fa_assembly.RAST.CDS.663_mRNA and bin79.fa_assembly.RAST.CDS.1097_mRNA and bin79.fa_assembly.RAST.CDS.1144_mRNA and bin79.fa_assembly.RAST.CDS.1194_mRNA and bin79.fa_assembly.RAST.CDS.326 and bin79.fa_assembly.RAST.CDS.1181_mRNA and bin79.fa_assembly.RAST.CDS.1183_mRNA and bin79.fa_assembly.RAST.CDS.370 and bin79.fa_assembly.RAST.CDS.1700_mRNA and bin79.fa_assembly.RAST.CDS.375 and bin79.fa_assembly.RAST.CDS.1766_mRNA and bin79.fa_assembly.RAST.CDS.274 and bin79.fa_assembly.RAST.CDS.1179 and bin79.fa_assembly.RAST.CDS.770 and bin79.fa_assembly.RAST.CDS.870_mRNA and bin79.fa_assembly.RAST.CDS.144 and bin79.fa_assembly.RAST.CDS.1076 and bin79.fa_assembly.RAST.CDS.584 and bin79.fa_assembly.RAST.CDS.770_mRNA and bin79.fa_assembly.RAST.CDS.1098_mRNA and bin79.fa_assembly.RAST.CDS.1198 and bin79.fa_assembly.RAST.CDS.1183 and bin79.fa_assembly.RAST.CDS.771_mRNA and bin79.fa_assembly.RAST.CDS.1246 and bin79.fa_assembly.RAST.CDS.870 and bin79.fa_assembly.RAST.CDS.1542 and bin79.fa_assembly.RAST.CDS.1190_mRNA and bin79.fa_assembly.RAST.CDS.1199_mRNA and bin79.fa_assembly.RAST.CDS.1185 and bin79.fa_assembly.RAST.CDS.1674_mRNA and bin79.fa_assembly.RAST.CDS.949_mRNA and bin79.fa_assembly.RAST.CDS.761 and bin79.fa_assembly.RAST.CDS.765_mRNA and bin79.fa_assembly.RAST.CDS.1194 and bin79.fa_assembly.RAST.CDS.1202 and bin79.fa_assembly.RAST.CDS.1174_mRNA and bin79.fa_assembly.RAST.CDS.1080 and bin79.fa_assembly.RAST.CDS.1772_mRNA and bin79.fa_assembly.RAST.CDS.1185_mRNA and bin79.fa_assembly.RAST.CDS.1174 and bin79.fa_assembly.RAST.CDS.370_mRNA and bin79.fa_assembly.RAST.CDS.761_mRNA and bin79.fa_assembly.RAST.CDS.1200 and bin79.fa_assembly.RAST.CDS.1067 and bin79.fa_assembly.RAST.CDS.1798 and bin79.fa_assembly.RAST.CDS.1511 and bin79.fa_assembly.RAST.CDS.1177 and bin79.fa_assembly.RAST.CDS.867_mRNA and bin79.fa_assembly.RAST.CDS.1246_mRNA and bin79.fa_assembly.RAST.CDS.1944 and bin79.fa_assembly.RAST.CDS.1175_mRNA and bin79.fa_assembly.RAST.CDS.868 and bin79.fa_assembly.RAST.CDS.1878_mRNA and bin79.fa_assembly.RAST.CDS.1182_mRNA and bin79.fa_assembly.RAST.CDS.1914 and bin79.fa_assembly.RAST.CDS.1206_mRNA and bin79.fa_assembly.RAST.CDS.1772 and bin79.fa_assembly.RAST.CDS.1074_mRNA and bin79.fa_assembly.RAST.CDS.723

14. Gly-Leu aminopeptidase, EC 3.4.11.2
   H2O + Gly-Leu <-> Glycine + L-Leucine  (cytosol)
   Genes: (bin79.fa_assembly.RAST.CDS.1196 and bin79.fa_assembly.RAST.CDS.1196_mRNA) or (bin79.fa_assembly.RAST.CDS.861_mRNA and bin79.fa_assembly.RAST.CDS.861)

15. aminopeptidase, EC 3.4.13.18
   H2O + Gly-Met <-> Glycine + L-Methionine  (cytosol)
   Genes: (bin79.fa_assembly.RAST.CDS.1196 and bin79.fa_assembly.RAST.CDS.1196_mRNA) or (bin79.fa_assembly.RAST.CDS.861_mRNA and bin79.fa_assembly.RAST.CDS.861)

16. methionyl aminopeptidase
   H2O + gly-asn-L <-> Glycine + L-Asparagine  (cytosol)
   Genes: (bin79.fa_assembly.RAST.CDS.1196 and bin79.fa_assembly.RAST.CDS.1196_mRNA) or (bin79.fa_assembly.RAST.CDS.861_mRNA and bin79.fa_assembly.RAST.CDS.861)

17. methionyl aminopeptidase
   H2O + H+ + met-L-ala-L <-> L-Alanine + L-Methionine  (cytosol)
   Genes: (bin79.fa_assembly.RAST.CDS.1196 and bin79.fa_assembly.RAST.CDS.1196_mRNA) or (bin79.fa_assembly.RAST.CDS.861_mRNA and bin79.fa_assembly.RAST.CDS.861)

18. methionyl aminopeptidase
   H2O + ala-L-Thr-L <-> L-Alanine + L-Threonine  (cytosol)
   Genes: (bin79.fa_assembly.RAST.CDS.1196 and bin79.fa_assembly.RAST.CDS.1196_mRNA) or (bin79.fa_assembly.RAST.CDS.861_mRNA and bin79.fa_assembly.RAST.CDS.861)

19. aminopeptidase, EC 3.4.13.18
   H2O + Ala-Gln <-> L-Alanine + L-Glutamine  (cytosol)
   Genes: bin79.fa_assembly.RAST.CDS.861_mRNA and bin79.fa_assembly.RAST.CDS.861

20. methionyl aminopeptidase
   H2O + ala-L-glu-L <-> L-Glutamate + L-Alanine  (cytosol)
   Genes: (bin79.fa_assembly.RAST.CDS.1196 and bin79.fa_assembly.RAST.CDS.1196_mRNA) or (bin79.fa_assembly.RAST.CDS.861_mRNA and bin79.fa_assembly.RAST.CDS.861)

21. 10-Formyltetrahydrofolate:L-glutamate ligase (ADP-forming), EC 6.3.2.12, 6.3.2.17
   ATP + L-Glutamate + 10-Formyltetrahydrofolate -> ADP + Phosphate + H+ + 10-Formyl-THF-L-glutamate  (cytosol)
   Genes: bin79.fa_assembly.RAST.CDS.413

22. aminopeptidase, EC 3.4.13.18
   H2O + ala-L-asp-L <-> L-Alanine + L-Aspartate  (cytosol)
   Genes: (bin79.fa_assembly.RAST.CDS.1196 and bin79.fa_assembly.RAST.CDS.1196_mRNA) or (bin79.fa_assembly.RAST.CDS.861_mRNA and bin79.fa_assembly.RAST.CDS.861)

23. aminopeptidase, EC 3.4.13.18
   H2O + Ala-His <-> L-Alanine + L-Histidine  (cytosol)
   Genes: (bin79.fa_assembly.RAST.CDS.1196 and bin79.fa_assembly.RAST.CDS.1196_mRNA) or (bin79.fa_assembly.RAST.CDS.861_mRNA and bin79.fa_assembly.RAST.CDS.861)

24. 6-methyl-trans-oct-2-enoyl-ACP:NAD+ oxidoreductase (A-specific), EC 1.3.1.0
   NADH + H+ + 6-methyl-trans-oct-2-enoyl-ACP -> NAD + 6-methyl-octanoyl-ACP  (cytosol)
   Genes: bin79.fa_assembly.RAST.CDS.525 and bin79.fa_assembly.RAST.CDS.525_mRNA

25. 12-methyl-trans-tetra-dec-2-enoyl-ACP:NAD+ oxidoreductase (A-specific), EC 1.3.1.0
   NADH + H+ + 12-methyl-trans-tetra-dec-2-enoyl-ACP -> NAD + 12-methyl-tetra-decanoyl-ACP  (cytosol)
   Genes: bin79.fa_assembly.RAST.CDS.525 and bin79.fa_assembly.RAST.CDS.525_mRNA

26. 13-methyl-3-oxo-tetra-decanoyl-ACP:NADP+ oxidoreductase, EC 1.1.1.0
   NADPH + H+ + 13-methyl-3-oxo-tetra-decanoyl-ACP <-> NADP + 13-methyl-3-hydroxy-tetra-decanoyl-ACP  (cytosol)
   Genes: bin79.fa_assembly.RAST.CDS.33 and bin79.fa_assembly.RAST.CDS.33_mRNA

27. 8-methyl-3-oxo-nonanoyl-ACP:NADP+ oxidoreductase, EC 1.1.1.0
   NADPH + H+ + 8-methyl-3-oxo-nonanoyl-ACP <-> NADP + 8-methyl-3-hydroxy-nonanoyl-ACP  (cytosol)
   Genes: bin79.fa_assembly.RAST.CDS.33 and bin79.fa_assembly.RAST.CDS.33_mRNA

28. NAD kinase (dTTP), EC 2.7.1.23
   NAD + TTP -> NADP + H+ + dTDP  (cytosol)
   Genes: bin79.fa_assembly.RAST.CDS.718_mRNA and bin79.fa_assembly.RAST.CDS.718

29. palmitoyl-lipoteichoic acid synthesis (n=24), linked, N-acetylglucosamine substituted, EC 2.7.8.-
   24 UDP-N-acetylglucosamine + Palmitoyllipoteichoic acid (n=24), linked, unsubstituted <-> 24 UDP + Palmitoyllipoteichoic acid (n=24), linked, N-acetyl-D-glucosamine  (cytosol)
   Genes: bin79.fa_assembly.RAST.CDS.1523 and bin79.fa_assembly.RAST.CDS.631 and bin79.fa_assembly.RAST.CDS.1523_mRNA and bin79.fa_assembly.RAST.CDS.631_mRNA

30. methionyl aminopeptidase
   H2O + gly-pro-L -> Glycine + L-Proline  (cytosol)
   Genes: (bin79.fa_assembly.RAST.CDS.1196 and bin79.fa_assembly.RAST.CDS.1196_mRNA) or (bin79.fa_assembly.RAST.CDS.861_mRNA and bin79.fa_assembly.RAST.CDS.861)

31. (S)-2-methylbutanoyl-CoA:oxygen 2,3-oxidoreductase, EC 1.3.99.2
   O2 + 2 2-Methylbutyryl-CoA -> 2 H2O + 2 Tiglyl-CoA  (cytosol)
   Genes: bin79.fa_assembly.RAST.CDS.361 and bin79.fa_assembly.RAST.CDS.361_mRNA

32. FACOAL150(anteiso), EC 6.2.1.3
   ATP + CoA + fa4 -> PPi + AMP + fa4coa  (cytosol)
   Genes: bin79.fa_assembly.RAST.CDS.335_mRNA and bin79.fa_assembly.RAST.CDS.1038_mRNA and bin79.fa_assembly.RAST.CDS.1038 and bin79.fa_assembly.RAST.CDS.335

33. isotetradecanoyl-phosphatidate cytidylyltransferase, EC 2.7.7.41
   CTP + 1,2-diisotetradecanoyl-sn-glycerol 3-phosphate -> PPi + H+ + CDP-1,2-diisotetradecanoylglycerol  (cytosol)
   Genes: bin79.fa_assembly.RAST.CDS.1288_mRNA and bin79.fa_assembly.RAST.CDS.1288

34. isotetradecanoyl-CDPdiacylglycerol:sn-glycerol-3-phosphate 3-phosphatidyltransferase, EC 2.7.8.5
   Glycerol-3-phosphate + CDP-1,2-diisotetradecanoylglycerol <-> CMP + Diisotetradecanoylphosphatidylglycerophosphate  (cytosol)
   Genes: bin79.fa_assembly.RAST.CDS.812 and bin79.fa_assembly.RAST.CDS.812_mRNA

35. isotetradecanoyl-Phosphatidylglycerophosphate phosphohydrolase, EC 3.1.3.27
   H2O + Diisotetradecanoylphosphatidylglycerophosphate -> Phosphate + H+ + Diisotetradecanoylphosphatidylglycerol  (cytosol)
   Genes: bin79.fa_assembly.RAST.CDS.1881 and bin79.fa_assembly.RAST.CDS.1881_mRNA

36. anteisopentadecanoyl-lipoteichoic acid synthesis (n=24), linked, N-acetylglucosamine substituted, EC 2.7.8.-
   24 UDP-N-acetylglucosamine + Anteisopentadecanoyllipoteichoic acid (n=24), linked, unsubstituted <-> 24 UDP + Anteisopentadecanoyllipoteichoic acid (n=24), linked, N-acetyl-D-glucosamine  (cytosol)
   Genes: bin79.fa_assembly.RAST.CDS.1523 and bin79.fa_assembly.RAST.CDS.631 and bin79.fa_assembly.RAST.CDS.1523_mRNA and bin79.fa_assembly.RAST.CDS.631_mRNA

37. 8-methyl-trans-dec-2-enoyl-ACP:NAD+ oxidoreductase (A-specific), EC 1.3.1.0
   NADH + H+ + 8-methyl-trans-dec-2-enoyl-ACP -> NAD + 8-methyl-decanoyl-ACP  (cytosol)
   Genes: bin79.fa_assembly.RAST.CDS.525 and bin79.fa_assembly.RAST.CDS.525_mRNA

38. 14-methyl-trans-pentadec-2-enoyl-ACP:NAD+ oxidoreductase (A-specific), EC 1.3.1.0
   NADH + H+ + 14-methyl-trans-pentadec-2-enoyl-ACP -> NAD + 14-methyl-pentadecanoyl-ACP  (cytosol)
   Genes: bin79.fa_assembly.RAST.CDS.525 and bin79.fa_assembly.RAST.CDS.525_mRNA

39. 4-methyl-3-oxo-pentanoyl-ACP:NADP+ oxidoreductase, EC 1.1.1.0
   NADPH + H+ + 4-methyl-3-oxo-pentanoyl-ACP <-> NADP + 4-methyl-3-hydroxy-pentanoyl-ACP  (cytosol)
   Genes: bin79.fa_assembly.RAST.CDS.33 and bin79.fa_assembly.RAST.CDS.33_mRNA

40. 13-methyl-trans-tetra-dec-2-enoyl-ACP:NAD+ oxidoreductase (A-specific), EC 1.3.1.0
   NADH + H+ + 13-methyl-trans-tetra-dec-2-enoyl-ACP -> NAD + 13-methyl-tetra-decanoyl-ACP  (cytosol)
   Genes: bin79.fa_assembly.RAST.CDS.525 and bin79.fa_assembly.RAST.CDS.525_mRNA

41. 10-methyl-3-oxo-undecanoyl-ACP:NADP+ oxidoreductase, EC 1.1.1.0
   NADPH + H+ + 10-methyl-3-oxo-undecanoyl-ACP <-> NADP + 10-methyl-3-hydroxy-undecanoyl-ACP  (cytosol)
   Genes: bin79.fa_assembly.RAST.CDS.33 and bin79.fa_assembly.RAST.CDS.33_mRNA

42. 5-methyl-3-oxo-hexanoyl-ACP:NADP+ oxidoreductase, EC 1.1.1.0
   NADPH + H+ + 5-methyl-3-oxo-hexanoyl-ACP <-> NADP + 5-methyl-3-hydroxy-hexanoyl-ACP  (cytosol)
   Genes: bin79.fa_assembly.RAST.CDS.33 and bin79.fa_assembly.RAST.CDS.33_mRNA

43. 5-methyl-3-hydroxy-hexanoyl-ACP hydro-lyase, EC 4.2.1.0
   5-methyl-3-hydroxy-hexanoyl-ACP <-> H2O + 5-methyl-trans-hex-2-enoyl-ACP  (cytosol)
   Genes: bin79.fa_assembly.RAST.CDS.985

44. 5-methyl-trans-hex-2-enoyl-ACP:NAD+ oxidoreductase (A-specific), EC 1.3.1.0
   NADH + H+ + 5-methyl-trans-hex-2-enoyl-ACP -> NAD + 5-methyl-hexanoyl-ACP  (cytosol)
   Genes: bin79.fa_assembly.RAST.CDS.525 and bin79.fa_assembly.RAST.CDS.525_mRNA

45. Acetyl-CoA:carbon-dioxide ligase (ADP-forming), EC 6.4.1.2
   Acetyl-CoA + Carboxybiotin-carboxyl-carrier protein -> Malonyl-CoA + Holo-[carboxylase]  (cytosol)
   Genes: bin79.fa_assembly.RAST.CDS.1926

46. 10-methyl-trans-undec-2-enoyl-ACP:NAD+ oxidoreductase (A-specific), EC 1.3.1.0
   NADH + H+ + 10-methyl-trans-undec-2-enoyl-ACP -> NAD + 10-methyl-undecanoyl-ACP  (cytosol)
   Genes: bin79.fa_assembly.RAST.CDS.525 and bin79.fa_assembly.RAST.CDS.525_mRNA

47. 6-methyl-trans-hept-2-enoyl-ACP:NAD+ oxidoreductase (A-specific), EC 1.3.1.0
   NADH + H+ + 6-methyl-trans-hept-2-enoyl-ACP -> NAD + 6-methyl-heptanoyl-ACP  (cytosol)
   Genes: bin79.fa_assembly.RAST.CDS.525 and bin79.fa_assembly.RAST.CDS.525_mRNA

48. 7-methyl-3-oxo-octanoyl-ACP:NADP+ oxidoreductase, EC 1.1.1.0
   NADPH + H+ + 7-methyl-3-oxo-octanoyl-ACP <-> NADP + 7-methyl-3-hydroxy-octanoyl-ACP  (cytosol)
   Genes: bin79.fa_assembly.RAST.CDS.33 and bin79.fa_assembly.RAST.CDS.33_mRNA

49. 7-methyl-3-hydroxy-octanoyl-ACP hydro-lyase, EC 4.2.1.0
   7-methyl-3-hydroxy-octanoyl-ACP <-> H2O + 7-methyl-trans-oct-2-enoyl-ACP  (cytosol)
   Genes: bin79.fa_assembly.RAST.CDS.985

50. 7-methyl-trans-oct-2-enoyl-ACP:NAD+ oxidoreductase (A-specific), EC 1.3.1.0
   NADH + H+ + 7-methyl-trans-oct-2-enoyl-ACP -> NAD + 7-methyl-octanoyl-ACP  (cytosol)
   Genes: bin79.fa_assembly.RAST.CDS.525 and bin79.fa_assembly.RAST.CDS.525_mRNA

51. aminopeptidase, EC 3.4.13.18
   H2O + Ala-Leu -> L-Alanine + L-Leucine  (cytosol)
   Genes: (bin79.fa_assembly.RAST.CDS.1196 and bin79.fa_assembly.RAST.CDS.1196_mRNA) or (bin79.fa_assembly.RAST.CDS.861_mRNA and bin79.fa_assembly.RAST.CDS.861)

52. FACOAL170(anteiso), EC 6.2.1.3
   ATP + CoA + fa12 -> PPi + AMP + fa12coa  (cytosol)
   Genes: bin79.fa_assembly.RAST.CDS.335_mRNA and bin79.fa_assembly.RAST.CDS.1038_mRNA and bin79.fa_assembly.RAST.CDS.1038 and bin79.fa_assembly.RAST.CDS.335

53. 14-methyl-3-oxo-pentadecanoyl-ACP:NADP+ oxidoreductase, EC 1.1.1.0
   NADPH + H+ + 14-methyl-3-oxo-pentadecanoyl-ACP <-> NADP + 14-methyl-3-hydroxy-pentadecanoyl-ACP  (cytosol)
   Genes: bin79.fa_assembly.RAST.CDS.33 and bin79.fa_assembly.RAST.CDS.33_mRNA